One subsystem of AGORA2 Escherichia coli DEC3E, a genome-scale metabolic model of Escherichia coli DEC3E, version 2.01: 36 reactions and 60 genes.

1. 6-phospho-beta-glucosidase, EC 3.2.1.86
   H2O + Salicin 6-phosphate => 2-(Hydroxymethyl)phenol + D-Glucose 6-phosphate  (cytosol)
   Genes: WP_000110348.1 or WP_001310226.1 or WP_000078748.1 or BC54_RS07450
   MetaNetX MNXR68225

2. alpha-D-Glucose 6-phosphate ketol-isomerase, EC 5.3.1.9
   D-Glucose 6-phosphate <=> beta-D-glucose 6-phosphate  (cytosol)
   Genes: WP_000789986.1 or BC54_RS18920
   MetaNetX MNXR69084

3. beta-D-Glucose 6-phosphate ketol-isomerase, EC 5.3.1.9
   beta-D-glucose 6-phosphate <=> D-Fructose 6-phosphate  (cytosol)
   Genes: BC54_RS18920 or WP_000789986.1
   MetaNetX MNXR82946

4. Phosphofructokinase, EC 2.7.1.11
   ATP + D-Fructose 6-phosphate => ADP + D-Fructose 1,6-bisphosphate + H+  (cytosol)
   Genes: 868147.3.2513_23.peg or 868147.3.5173_22.peg
   MetaNetX MNXR102507

5. Fructose-Bisphosphate Aldolase, EC 4.1.2.13
   D-Fructose 1,6-bisphosphate <=> Dihydroxyacetone phosphate + Glyceraldehyde 3-phosphate  (cytosol)
   Genes: 868147.3.3074_4.peg or 868147.3.4062_5.peg or 868147.3.4627_5.peg
   Rhea 14732; KEGG R01068; MetaNetX MNXR99459

6. Triose-Phosphate Isomerase, EC 5.3.1.1
   Dihydroxyacetone phosphate <=> Glyceraldehyde 3-phosphate  (cytosol)
   Genes: 868147.3.5177_45.peg
   KEGG R01015; MetaNetX MNXR104918

7. Glyceraldehyde-3-Phosphate Dehydrogenase, EC 1.2.1.12, 1.2.1.59
   Glyceraldehyde 3-phosphate + NAD+ + phosphate <=> 3-Phospho-D-glyceroyl phosphate + H+ + NADH  (cytosol)
   Rhea 10303; KEGG R01061; MetaNetX MNXR100040

8. Acylphosphatase, EC 3.6.1.7
   3-Phospho-D-glyceroyl phosphate + H2O => 3-Phospho-D-glycerate + H+ + phosphate  (cytosol)
   Genes: BC54_RS19210
   KEGG R01515; MetaNetX MNXR95410

9. Phosphoglycerate Kinase, EC 2.7.2.3
   3-Phospho-D-glycerate + ATP <=> 3-Phospho-D-glyceroyl phosphate + ADP  (cytosol)
   Genes: 868147.3.4063_30.peg
   Rhea 14804; KEGG R01512; MetaNetX MNXR102538

10. Diphosphoglyceromutase, EC 5.4.2.4
   3-Phospho-D-glyceroyl phosphate <=> 2,3-bisphosphonato-D-glycerate(5-) + H+  (cytosol)
   Genes: BC54_RS12225 or BC54_RS12150
   MetaNetX MNXR97765

11. Phosphoglycerate Mutase, EC 5.4.2.1, 5.4.2.11, 5.4.2.12
   D-Glycerate 2-phosphate <=> 3-Phospho-D-glycerate  (cytosol)
   Genes: 868147.3.108_33.peg or 868147.3.4784_34.peg or 868147.3.953_33.peg
   Rhea 15904; KEGG R01518; MetaNetX MNXR102547

12. Fructose-Bisphosphatase, EC 3.1.3.11
   D-Fructose 1,6-bisphosphate + H2O => D-Fructose 6-phosphate + phosphate  (cytosol)
   Genes: 868147.3.4072_10.peg or 868147.3.5183_10.peg or 868147.3.5437_8.peg
   MetaNetX MNXR99465

13. Glucose-6-Phosphate Isomerase, EC 5.3.1.9
   D-Glucose 6-phosphate <=> D-Fructose 6-phosphate  (cytosol)
   Genes: 868147.3.1401_27.peg
   MetaNetX MNXR102535

14. Phosphoglucomutase, EC 5.4.2.2, 5.4.2.5, 5.4.2.8
   D-Glucose 1-phosphate <=> D-Glucose 6-phosphate  (cytosol)
   Genes: BC54_RS21180
   KEGG R08639; MetaNetX MNXR102548

15. Salicin 6 phosphate glucohydrolase, EC 3.2.1.86
   H2O + Salicin 6-phosphate => 2-(Hydroxymethyl)phenol + beta-D-glucose 6-phosphate  (cytosol)
   Genes: BC54_RS08430 or (BC54_RS07450 or WP_000078748.1 or WP_001310226.1 or WP_000110348.1) or (BC54_RS07450 or WP_000110348.1 or WP_001310226.1 or WP_000078748.1)
   MetaNetX MNXR54928

16. Arbutin 6-phosphate glucohydrolase, EC 3.2.1.86
   Arbutin 6-phosphate + H2O => D-Glucose 6-phosphate + Hydroquinone  (cytosol)
   Genes: WP_000078748.1 or WP_001310226.1 or WP_000110348.1 or BC54_RS07450
   MetaNetX MNXR80352

17. Arbutin 6-phosphate glucohydrolase, EC 3.2.1.86
   Arbutin 6-phosphate + H2O => beta-D-glucose 6-phosphate + Hydroquinone  (cytosol)
   Genes: BC54_RS08430 or (BC54_RS07450 or WP_000110348.1 or WP_001310226.1 or WP_000078748.1) or (WP_001310226.1 or WP_000078748.1 or WP_000110348.1 or BC54_RS07450)
   MetaNetX MNXR79708

18. alcohol dehydrogenase (ethanol), EC 1.1.1.1, 1.1.1.71
   Ethanol + NAD+ <=> Acetaldehyde + H+ + NADH  (cytosol)
   Genes: (BC54_RS15885 or BC54_RS00860 or BC54_RS04160 or BC54_RS22830) or (BC54_RS00860 or BC54_RS04160 or BC54_RS22830 or BC54_RS15885)
   Rhea 25293; KEGG R00754; MetaNetX MNXR95725

19. Aldehyde Dehydrogenase (Acetaldehyde, NAD), EC 1.2.1.3, 1.2.1.5
   Acetaldehyde + H2O + NAD+ => Acetate + 2 H+ + NADH  (cytosol)
   Genes: WP_000153502.1 or WP_001301920.1 or WP_001075665.1 or WP_000048659.1 or WP_000115947.1
   Rhea 25297; KEGG R00710; MetaNetX MNXR95749

20. Acetyl Coenzyme A Synthetase, EC 6.2.1.1
   Acetate + ATP + CoA => Acetyl-CoA + AMP + Diphosphate  (cytosol)
   Genes: BC54_RS01795 or WP_000078217.1
   Rhea 23179; KEGG R00235; MetaNetX MNXR95413

21. pyruvate dehydrogenase (dihydrolipoamide) reversible, EC 2.3.1.12
   S-Acetyldihydrolipoamide + CoA <=> Acetyl-CoA + dihydrolipoamide  (cytosol)
   Genes: BC54_RS24030
   MetaNetX MNXR55828

22. pyruvate dehydrogenase (dihydrolipoamide dehydrogenase), EC 1.8.1.4
   dihydrolipoamide + NAD+ => H+ + lipoamide + NADH  (cytosol)
   Genes: BC54_RS24025 or BC54_RS24025 or BC54_RS22975
   MetaNetX MNXR55548

23. aldehyde dehydrogenase D glyceraldehyde NAD
   D-Glyceraldehyde + H2O + NAD+ => D-glycerate + 2 H+ + NADH  (cytosol)
   Genes: WP_000153502.1 or WP_001301920.1 or WP_001075665.1 or WP_000048659.1 or WP_000115947.1

24. 6-phospho-beta-glucosidase, EC 3.2.1.86
   6-Phospho-beta-D-glucosyl-(1,4)-D-glucose + H2O => D-Glucose 6-phosphate + D-glucose  (cytosol)
   Genes: (WP_000078748.1 or WP_001310226.1 or WP_000110348.1 or BC54_RS07450) or (WP_000110348.1 or WP_000078748.1 or WP_001310226.1 or BC54_RS07450)
   MetaNetX MNXR93692

25. aldose 1-epimerase (glucose), reversible, EC 5.1.3.3
   beta D-glucose <=> D-glucose  (cytosol)
   Genes: (BC54_RS20830 or WP_001167549.1) or BC54_RS20815
   MetaNetX MNXR93728

26. Hexokinase (D-Glucose:ATP), EC 2.7.1.1, 2.7.1.2
   ATP + D-glucose => ADP + D-Glucose 6-phosphate + H+  (cytosol)
   Genes: WP_000170346.1 or BC54_RS10010
   Rhea 17828; KEGG R00299; MetaNetX MNXR100612

27. Enolase, EC 4.2.1.11
   D-Glycerate 2-phosphate <=> H2O + Phosphoenolpyruvate  (cytosol)
   Genes: 868147.3.3889_3.peg
   Rhea 10167; KEGG R00658; MetaNetX MNXR97932

28. Pyruvate Kinase, EC 2.7.1.40
   ADP + H+ + Phosphoenolpyruvate => ATP + Pyruvate  (cytosol)
   Genes: 868147.3.2463_36.peg or 868147.3.2657_36.peg
   Rhea 18160; KEGG R00200; MetaNetX MNXR103371

29. L-Lactate Dehydrogenase, EC 1.1.1.27
   L-lactate + NAD+ <=> H+ + NADH + Pyruvate  (cytosol)
   Genes: BC54_RS04070 or BC54_RS04070
   Rhea 23447; KEGG R00703; MetaNetX MNXR101040

30. phosphoenolpyruvate synthase, EC 2.7.9.2
   ATP + H2O + Pyruvate => AMP + 2 H+ + Phosphoenolpyruvate + phosphate  (cytosol)
   Genes: BC54_RS14355 or WP_000069325.1
   MetaNetX MNXR4414

31. fructose-1-phosphate kinase, EC 2.7.1.56
   ATP + D-Fructose 1-phosphate => ADP + D-Fructose 1,6-bisphosphate + H+  (cytosol)
   Genes: (unknown gene and (BC54_RS11035 or WP_000091263.1)) or (WP_000053415.1 or BC54_RS20825)
   MetaNetX MNXR2301

32. Glucose-1-phosphatase, irreversible
   D-Glucose 1-phosphate + H2O => D-glucose + phosphate  (cytosol)
   Genes: BC54_RS18565

33. glucose-1-phosphate adenylyltransferase, EC 2.7.7.27
   ATP + D-Glucose 1-phosphate + H+ => ADP alpha-D-glucoside(2-) + Diphosphate  (cytosol)
   Genes: unknown gene and (WP_000253975.1 or BC54_RS05120)
   MetaNetX MNXR33815

34. ATPD-glucose 6-phosphotransferase, EC 2.7.1.1
   ATP + beta D-glucose => ADP + beta-D-glucose 6-phosphate + H+  (cytosol)
   Genes: WP_000170346.1 or BC54_RS10010
   MetaNetX MNXR5673

35. 3-Phospho-D-erythronate hydro-lyase
   3-Phospho-D-erythronate <=> H2O + Phosphoenol-4-deoxy-3-tetrulosonate  (cytosol)
   Genes: WP_001255621.1 or BC54_RS10590

36. Phosphofructokinase, EC 2.7.1.11
   ATP + D-Tagatose 6-phosphate => ADP + H+ + D-Tagatose 1,6-biphosphate  (cytosol)
   Genes: (unknown gene and (BC54_RS11035 or WP_000091263.1)) or BC54_RS02240 or (BC54_RS20825 or WP_000053415.1)
   MetaNetX MNXR4173

Subsystem: Glycolysis/gluconeogenesis